Sphingolipid metabolism in Bacteroides salanitronis (strain DSM 18170 / JCM 13567 / BL78)
Subsystem of Path2Models BMID000000141882, a genome-scale metabolic model of Bacteroides salanitronis (strain DSM 18170 / JCM 13567 / BL78). It holds 5 reactions and 4 genes.
The model assigns no subsystems; reactions are grouped by the KEGG pathway of their KEGG reaction, so a group may be only a fragment of its pathway. Arrows are two-way because the pipeline did not curate directions.

reaction | equation | compartment | EC | gene rule | PMID
Digalactosylceramide galactohydrolase | H2O + lactosyl-N-acylsphingosine ⇌ D-galactosyl-N-acylsphingosine + D-galactopyranose | intracellular | 3.2.1.22 | Bacsa_1703 or Bacsa_2837 | -
D-galactosyl-N-acylsphingosine galactohydrolase | H2O + D-galactosyl-N-acylsphingosine ⇌ N-acylsphingosine + D-galactopyranose | intracellular | 3.2.1.46, 3.2.1.62 | Bacsa_1415 | -
UDP-galactose:N-acylsphingosine D-galactosyltransferase | H(+) + UDP + D-galactosyl-N-acylsphingosine ⇌ N-acylsphingosine + UDP-alpha-D-galactose | intracellular | 2.4.1.47 | Bacsa_1415 | -
UDP-galactose:beta-D-glucosyl-(1<->1)-ceramide beta-1,4-galactosyltransferase | H(+) + UDP + lactosyl-N-acylsphingosine ⇌ beta-D-glucosyl-(1<->1)-ceramide + UDP-alpha-D-galactose | intracellular | 2.4.1.274, 2.4.1.275 | Bacsa_2779 | -
R06099 | H2O + lactosyl-N-acylsphingosine ⇌ beta-D-glucosyl-(1<->1)-ceramide + D-galactopyranose | intracellular | 3.2.1.23 | Bacsa_2779 | -

Genes: Bacsa_1703, Bacsa_2837, Bacsa_2779, Bacsa_1415